Pathway: Phenylalanine metabolism - Bdellovibrio bacteriovorus 109J
KEGG pathway bbac00360
Organism: Bdellovibrio bacteriovorus 109J (Prokaryotes > Bacteria > Bdellovibrionota > Bdellovibrio)
Projected from a reference pathway through KEGG orthologs, so not all of it need apply to this organism.
Class: Metabolism > Amino acid metabolism

## Reactions
- (3S)-3-Hydroxyadipyl-CoA => 3-Oxoadipyl-CoA. (3S)-3-Hydroxyadipyl-CoA + NAD+ <=> 3-Oxoadipyl-CoA + NADH + H+ (R06941, EC 1.1.1.157). Catalysed by 3-hydroxybutyryl-CoA dehydrogenase: EP01_05340.
- Phenylpyruvate <=> L-Phenylalanine. L-Phenylalanine + 2-Oxoglutarate <=> Phenylpyruvate + L-Glutamate (R00694, EC 2.6.1.1, 2.6.1.9). Catalysed by aspartate aminotransferase: EP01_17420; histidinol-phosphate aminotransferase: EP01_15375.
- D-Phenylalanine => Phenylpyruvate. D-Phenylalanine + H2O + Quinone <=> Phenylpyruvate + Ammonia + Hydroquinone (R01374, EC 1.4.5.1). Catalysed by D-amino-acid dehydrogenase: EP01_13555.
- Phenylpyruvate => 2-Hydroxyphenylacetate. Phenylpyruvate + Oxygen <=> 2-Hydroxyphenylacetate + CO2 (R01372, EC 1.13.11.27). Catalysed by 4-hydroxyphenylpyruvate dioxygenase: EP01_02910.
- Phenethylamine <=> Phenylacetaldehyde. Phenethylamine + Oxygen + H2O <=> Phenylacetaldehyde + Ammonia + Hydrogen peroxide (R02613, EC 1.4.3.4). Catalysed by monoamine oxidase: EP01_08845.
- L-Phenylalanine => L-Tyrosine. Tetrahydrobiopterin + L-Phenylalanine + Oxygen <=> Dihydrobiopterin + L-Tyrosine + H2O (R01795, EC 1.14.16.1). Catalysed by phenylalanine-4-hydroxylase: EP01_02870.
